Lactococcus lactis subsp. lactis Il1403 (jmcamza/biotech-strains-gems): Reactions with no subsystem
Organism: Lactococcus lactis
12 reactions and 10 genes.

1. Alcohol dehydrogenase (ethanol, NADP) (ALCD2yi), EC 1.1.1.71
   Acetaldehyde + H+ + NADPH => Ethanol + NADP+  (cytosol)
   Genes: NP_266873.1

2. Glutathione peroxidase (GTHPe_1)
   Oxidized glutathione + 2 H2O <=> 2 Reduced glutathione + Hydrogen peroxide  (extracellular space)
   Genes: NP_267520.2

3. IMP cyclohydrolase (ICH), EC 3.5.4.10
   5-Formamido-1-(5-phospho-D-ribosyl)imidazole-4-carboxamide => H2O + IMP  (cytosol)
   Genes: NP_267674.1

4. Acetohydroxy acid isomeroreductase (KARA1i), EC 1.1.1.86
   (S)-2-Acetolactate + H+ + NADPH => (R)-2,3-Dihydroxy-3-methylbutanoate + NADP+  (cytosol)
   Genes: NP_267382.1

5. Nicotinate phosphoribosyltransferase (NCTPPRT)
   Nicotinate D-ribonucleotide + Diphosphate <=> H+ + Nicotinate + 5-Phospho-alpha-D-ribose 1-diphosphate  (cytosol)
   Genes: NP_267256.1

6. Pyruvate synthase (POR_2)
   CoA + Pyruvate + Ferredoxin (oxidized form 4:2) <=> Acetyl-CoA + CO2 + H+ + Ferredoxin (reduced form 4:2)  (cytosol)
   Genes: NP_266578.1

7. Hydroxymethylglutaryl CoA synthase (ir) (HMGCOASi), EC 2.3.3.10
   Acetoacetyl-CoA + Acetyl-CoA + H2O => CoA + H+ + Hydroxymethylglutaryl CoA C27H39N7O20P3S  (cytosol)
   Genes: NP_267728.1

8. Hydroxymethylglutaryl CoA reductase (ir) (HMGCOARi), EC 1.1.1.34
   2 H+ + 2 NADPH + Hydroxymethylglutaryl CoA C27H39N7O20P3S => CoA + 2 NADP+ + R Mevalonate  (cytosol)
   Genes: NP_267726.1

9. SCYSSL (SCYSSL_1)
   2 Reduced glutathione + S-Sulfo-L-cysteine <=> L-Cysteine + Oxidized glutathione + H+ + Sulfite  (cytosol)

10. O succinylhomoserine lyase  L cysteine (SHSL1_1)
   L-Cysteine + O-Succinyl-L-homoserine => H+ + Succinate + L Cystathionine  (cytosol)
   Genes: NP_268074.1

11. Cystathionine g lyase (CYSTGL_1)
   H2O + L Cystathionine => 2-Oxobutanoate + L-Cysteine + Ammonium  (cytosol)
   Genes: NP_266937.1

12. Biomass reaction (Growth)
   0.000223 10-Formyltetrahydrofolate + 0.513689 L-Alanine + 0.000223 S-Adenosyl-L-methionine + 0.295792 L-Arginine + 0.241055 L-Asparagine + 0.241055 L-Aspartate + 54.1248 ATP + 0.005205 Calcium + 0.005205 Chloride + 0.000576 CoA + 0.0001 Co2+ + 0.133508 CTP + 0.000709 Cu2+ + 0.09158 L-Cysteine + 0.026166 DATP + 0.027017 DCTP + 0.027017 DGTP + 0.026166 DTTP + 0.000223 FAD + 0.006715 Fe2+ + 0.007808 Fe3+ + 0.26316 L-Glutamine + 0.26316 L-Glutamate + 0.612638 Glycine + 0.001 Glycerol teichoic acid n45 unlinked unsubstituted + 0.001 Glycerol teichoic acid n45 unlinked D ala substituted + 0.001 Glycerol teichoic acid n45 unlinked glucose substituted + 0.215096 GTP + 48.6015 H2O + 0.094738 L-Histidine + 0.290529 L-Isoleucine + 0.195193 Potassium + 0.450531 L-Leucine + 5e-05 Lipoteichoic acid n24 linked glucose substituted + 5e-05 Lipoteichoic acid n24 linked N acetyl D glucosamine + 5e-05 Lipoteichoic acid n24 linked D alanine substituted + 5e-05 Lipoteichoic acid n24 linked unsubstituted + 0.343161 L-Lysine + 0.153686 L-Methionine + 0.008675 Magnesium + 0.000223 5,10-Methylenetetrahydrofolate + 0.000691 Mn2+ + 0.0001 Menaquinol 8 + 0.001831 NAD+ + 0.000447 NADP+ + 0.01 Peptidoglycan subunit of Bacillus subtilis + 0.185265 L-Phenylalanine + 0.221055 L-Proline + 0.000223 Pyridoxal 5'-phosphate + 0.000223 Riboflavin + 0.215792 L-Serine + 0.004338 Sulfate + 0.000223 5,6,7,8-Tetrahydrofolate + 0.000223 Thiamine diphosphate + 0.253687 L-Threonine + 0.056843 L-Tryptophan + 0.137896 L-Tyrosine + 0.144104 UTP + 0.423162 L-Valine + 0.000341 Zinc => 53.95 ADP + 53.95 H+ + 53.9457 Phosphate + 0.773903 Diphosphate  (cytosol)